A_muciniphila_BAA835 (cumbof/muODE): L-proline degradation I
Organism: an organism or community that the file does not name
6 reactions and 1 gene.

1. L-Glutamate 5-semialdehyde:NAD+ oxidoreductase, EC 1.2.1.88
   H2O + NAD + L-Glutamate5-semialdehyde => 2 H+ + NADH + L-Glutamate  (cytosol)
   Genes: NC_010655_1_2076

2. (S)-1-pyrroline-5-carboxylate:NAD+ oxidoreductase, EC 1.2.1.88
   2 H2O + NAD + 1-Pyrroline-5-carboxylate => H+ + NADH + L-Glutamate  (cytosol)
   Genes: NC_010655_1_2076

3. (S)-1-pyrroline-5-carboxylate:NADP+ oxidoreductase, EC 1.2.1.88
   2 H2O + NADP + 1-Pyrroline-5-carboxylate => H+ + NADPH + L-Glutamate  (cytosol)
   Genes: NC_010655_1_2076

4. L-1-Pyrroline-3-hydroxy-5-carboxylate:NAD+ oxidoreductase, EC 1.2.1.88
   2 H2O + NAD + 3-Hydroxy-L-1-pyrroline-5-carboxylate <=> H+ + NADH + 4-Hydroxy-L-glutamate  (cytosol)
   Genes: NC_010655_1_2076

5. L-1-Pyrroline-3-hydroxy-5-carboxylate:NADP+ oxidoreductase, EC 1.2.1.88
   2 H2O + NADP + 3-Hydroxy-L-1-pyrroline-5-carboxylate <=> H+ + NADPH + 4-Hydroxy-L-glutamate  (cytosol)
   Genes: NC_010655_1_2076

6. L-erythro-4-Hydroxyglutamate:NAD+ oxidoreductase, EC 1.2.1.88
   2 H+ + NADH + 4-Hydroxy-L-glutamate <=> H2O + NAD + L-4-Hydroxyglutamatesemialdehyde  (cytosol)
   Genes: NC_010655_1_2076